One subsystem of mcadre_results (LewisLabUCSD/iCHO3K), a genome-scale metabolic model of Homo sapiens: 16 reactions and 26 genes.

- ATP + Citrate + CoA => Acetyl-CoA + ADP + Oxaloacetate + Phosphate in the cytosol. ATP-Citrate lyase (EC 2.3.3.8, 4.1.3.6), encoded by (ACLY) or (ACLY).
- L-Malate + NAD+ <=> H+ + NADH + Oxaloacetate in the cytosol. malate dehydrogenase (EC 1.1.1.299, 1.1.1.37), encoded by (MDH1B) or (MDH1).
- Citrate <=> Isocitrate in the cytosol. aconitase (EC 4.2.1.3), encoded by (IREB2) or (ACO1).
- Isocitrate + NADP+ => 2-Oxoglutarate + CO2 + NADPH in the cytosol. isocitrate dehydrogenase (NADP), encoded by IDH1.
- Citrate => Acetate + Oxaloacetate in the cytosol. Citrate lyase (EC 4.1.3.6), encoded by (CLYBL) or (CLYBL).
- Fumarate + H2O <=> L-Malate in the cytosol. fumarase (EC 4.2.1.2), encoded by FH.
- FAD + Succinate <=> FADH2 + Fumarate in the mitochondrion. succinate dehydrogenase (EC 1.3.5.1), encoded by SDHA and SDHD and SDHC and SDHB.
- Fumarate + H2O <=> L-Malate in the mitochondrion. fumarase, mitochondrial (EC 4.2.1.2), encoded by FH.
- L-Malate + NAD+ <=> H+ + NADH + Oxaloacetate in the mitochondrion. malate dehydrogenase, mitochondrial (EC 1.1.1.299, 1.1.1.37), encoded by MDH2.
- Acetyl-CoA + H2O + Oxaloacetate => Citrate + CoA + H+ in the mitochondrion. citrate synthase (EC 2.3.3.1, 2.3.3.16, 2.3.3.3), encoded by (CS) or (CS).
- Citrate <=> Isocitrate in the mitochondrion. Aconitate hydratase (EC 4.2.1.3), encoded by ACO2.
- Isocitrate + NAD+ => 2-Oxoglutarate + CO2 + NADH in the mitochondrion. Isocitrate dehydrogenase (NAD+) (EC 1.1.1.286, 1.1.1.41), encoded by (IDH3G and IDH3B and IDH3A) or (IDH3B and IDH3G and IDH3A) or (IDH3B and IDH3G and IDH3A) or (IDH3B and IDH3G and IDH3A) or (IDH3G and IDH3A and IDH3B) or (IDH3G and IDH3A and IDH3B).
- 2-Oxoglutarate + CoA + NAD+ => CO2 + NADH + Succinyl-CoA in the mitochondrion. 2-oxoglutarate dehydrogenase (EC 1.2.1.52, 1.2.4.2, 1.8.1.4), encoded by (OGDH) and (DLD and PDHX) and (DLST) or (OGDH) and (DLD and PDHX) and (DLST).
- CoA + GTP + Succinate <=> GDP + Phosphate + Succinyl-CoA in the mitochondrion. Succinate--CoA ligase (GDP-forming) (EC 6.2.1.4), encoded by SUCLG1 and SUCLG2.
- ATP + CoA + Succinate <=> ADP + Phosphate + Succinyl-CoA in the mitochondrion. Succinate--CoA ligase (ADP-forming) (EC 6.2.1.5), encoded by SUCLG1 and SUCLA2.
- Isocitrate + NADP+ <=> 2-Oxoglutarate + CO2 + NADPH in the mitochondrion. Isocitrate dehydrogenase (NADP+), encoded by IDH2.

Genes: ACLY, IREB2, ACO1, ACO2, OGDH, DLD, PDHX, DLST, CLYBL, CS, FH, IDH3G, IDH3B, IDH3A, IDH1, IDH2, MDH1B, MDH1, MDH2, SDHA, SDHD, SDHC, SDHB, SUCLG1, SUCLG2, SUCLA2

Subsystem: Citric Acid Cycle